One subsystem of 1852390.3 (emmamglass/ProbioticsAndWomensHealth), a genome-scale metabolic model of Corynebacterium fournieri: 15 reactions and 15 genes.
The model file names no subsystems; reactions are grouped by the subsystem or pathway that their identifiers have in BiGG, VMH, KEGG or MetaCyc, so a group may be only a fragment of its pathway.
The model names genes by KEGG entries, such as cuv:CUREI_03760. These are probably homologs, not this organism's own genes.

reaction | equation | compartment | EC | gene rule | PMID
5-Formyltetrahydrofolate Cyclo-Ligase | 5-Formyltetrahydrofolate + ATP -> 5-10-Methenyltetrahydrofolate + ADP + Phosphate | cytosol | 6.3.3.2 | cuv:CUREI_03760 or thep:DYI95_002260 | -
Methenyltetrahydrofolate Cyclohydrolase | H+ + 10-Formyltetrahydrofolate <-> H2O + 5-10-Methenyltetrahydrofolate | cytosol | 3.5.4.9 | cuv:CUREI_02070 | -
Methylenetetrahydrofolate Dehydrogenase (Nadp+) | NADPH + 5-10-Methenyltetrahydrofolate <-> NADP + 5-10-Methylenetetrahydrofolate | cytosol | 1.5.1.5 | cuv:CUREI_02070 | -
5-Methyltetrahydrofolate:Nad+ Oxidoreductase | NADH + H+ + 5-10-Methylenetetrahydrofolate <-> 5-Methyltetrahydrofolate + NAD | cytosol | 1.5.1.20 | bbar:RHAL1_02630 or cuv:CUREI_00135 | -
5,10-methylenetetrahydrofolate reductase (FADH)-(NADP) | NADPH + H+ + 5-10-Methylenetetrahydrofolate <-> NADP + 5-Methyltetrahydrofolate | cytosol | 1.5.1.20 | bbar:RHAL1_02630 or cuv:CUREI_00135 | -
N2-Formyl-N1-(5-phospho-D-ribosyl)glycinamide formyltransferase | N-Formyl-GAR + 2 H+ + Tetrahydrofolate <-> H2O + 5-10-Methenyltetrahydrofolate + GAR | cytosol | 2.1.2.2 | cuv:CUREI_10020 or cuv:CUREI_03670 | -
RXN-6321 | H+ + 5-Formyltetrahydrofolate -> H2O + 5-10-Methenyltetrahydrofolate | cytosol | 2.1.2.10 | nio:NITINOP_1918 or msd:MYSTI_06963 or cuv:CUREI_08120 | -
10-Formyltetrahydrofolate:L-methionyl-tRNA N-formyltransferase | L-Methionyl-tRNA + 10-Formyltetrahydrofolate <-> N-Formylmethionyl-tRNA + H+ + Tetrahydrofolate | cytosol | 2.1.2.9 | blut:EW640_11040 or cuv:CUREI_06505 or thep:DYI95_004580 | -
5,6,7,8-Tetrahydrofolate:Nadp+ Oxidoreductase | Folate + 2 NADPH + 2 H+ <-> 2 NADP + Tetrahydrofolate | cytosol | 1.5.1.3 | cuv:CUREI_03590 | -
5,6,7,8-tetrahydrofolate:NADP+ oxidoreductase | NADP + Tetrahydrofolate <-> NADPH + H+ + Dihydrofolate | cytosol | 1.5.1.3 | cuv:CUREI_03590 | -
Dihydrofolate:NAD+ oxidoreductase | Dihydrofolate + NAD <-> NADH + H+ + Folate | cytosol | 1.5.1.3 | cuv:CUREI_03590 | -
5,6,7,8-Tetrahydrofolate:NAD+ oxidoreductase | 2 NAD + Tetrahydrofolate <-> 2 NADH + 2 H+ + Folate | cytosol | 1.5.1.3 | cuv:CUREI_03590 | -
Dihydrofolate:NADP+ oxidoreductase | NADP + Dihydrofolate <-> NADPH + H+ + Folate | cytosol | 1.5.1.3 | cuv:CUREI_03590 | -
5,6,7,8-Tetrahydrofolate:NAD+ oxidoreductase | NADH + H+ + Dihydrofolate <-> NAD + Tetrahydrofolate | cytosol | 1.5.1.3 | cuv:CUREI_03590 | -
Formate--Tetrahydrofolate Ligase | ATP + Formate + Tetrahydrofolate <-> ADP + Phosphate + 10-Formyltetrahydrofolate | cytosol | 6.3.4.3 | cuv:CUREI_06160 | -

Subsystem: One carbon pool by folate